Cardiolipin Biosynthesis CL(i-13:0/i-20:0/i-15:0/i-16:0) (SMP0059676, PW060615)

Organism: Homo sapiens
Category: Disease

Summary
Cardiolipin (CL) is an important component of the inner mitochondrial membrane where it constitutes about 20% of the total lipid composition. It is essential for the optimal function of numerous enzymes that are involved in mitochondrial energy metabolism. (Wikipedia) Cardiolipin biosynthesis occurs mainly in the mitochondria, but there also exists an alternative synthesis route for CDP-diacylglycerol that takes place in the endoplasmic reticulum. This second route may supplement this pathway. All membrane-localized enzymes are coloured dark green in the image. First, dihydroxyacetone phosphate (or glycerone phosphate) from glycolysis is used by the cytosolic enzyme glycerol-3-phosphate dehydrogenase [NAD(+)] to synthesize sn-glycerol 3-phosphate. Second, the mitochondrial outer membrane enzyme glycerol-3-phosphate acyltransferase esterifies an acyl-group to the sn-1 position of sn-glycerol 3-phosphate to form 1-acyl-sn-glycerol 3-phosphate (lysophosphatidic acid or LPA). Third, the enzyme 1-acyl-sn-glycerol-3-phosphate acyltransferase converts LPA into phosphatidic acid (PA or 1,2-diacyl-sn-glycerol 3-phosphate) by esterifying an acyl-group to the sn-2 position of the glycerol backbone. PA is then transferred to the inner mitochondrial membrane to continue cardiolipin synthesis. Fourth, magnesium-dependent phosphatidate cytidylyltransferase catalyzes the conversion of PA into CDP-diacylglycerol. Fifth, CDP-diacylglycerol--glycerol-3-phosphate 3-phosphatidyltransferase synthesizes phosphatidylglycerophosphate (PGP). Sixth, phosphatidylglycerophosphatase and protein-tyrosine phosphatase dephosphorylates PGP to form phosphatidylglycerol (PG). Last, cardiolipin synthase catalyzes the synthesis of cardiolipin by transferring a phosphatidyl group from a second CDP-diacylglycerol to PG. It requires a divalent metal cation cofactor. Newly synthesized cardiolipins undergo remodeling, a process carried out by the enzyme tafazzin. A mutated tafazzin gene disrupts this post-synthetic remodeling and causes Barth syndrome (BTHS), an X-linked human disease (PMID: 16973164). BTHS patients seem to lack acyl specificity and consequently, many potential cardiolipin species can exist (PMID: 16226238).

Proteins
Phosphatidate cytidylyltransferase 2 (CDS2, O95674); Cardiolipin synthase (CRLS1, Q9UJA2); CDP-diacylglycerol--glycerol-3-phosphate 3-phosphatidyltransferase, mitochondrial (PGS1, Q32NB8); Glycerol-3-phosphate acyltransferase 1, mitochondrial (GPAM, Q9HCL2); Glycerol-3-phosphate dehydrogenase [NAD(+)], cytoplasmic (GPD1, P21695); Phosphatidylglycerophosphatase and protein-tyrosine phosphatase 1 (PTPMT1, Q8WUK0); 1-acyl-sn-glycerol-3-phosphate acyltransferase epsilon (AGPAT5, Q9NUQ2)

Metabolites
CDP-DG(i-13:0/i-20:0); CDP-DG(i-15:0/i-16:0); CL(i-13:0/i-20:0/i-15:0/i-16:0); Coenzyme A; Cytidine monophosphate; Cytidine triphosphate; Dihydroxyacetone phosphate; Glycerol 3-phosphate; Hydrogen Ion; Isoeicosanoyl-CoA; Isotridecanoyl-CoA; LPA(i-13:0/0:0); NAD; NADH; PA(i-13:0/i-20:0); PG(i-13:0/i-20:0); PGP(i-13:0/i-20:0); Phosphate; Pyrophosphate; Water

Reactions and transport
1. NADH + Dihydroxyacetone phosphate + Hydrogen Ion => NAD + Glycerol 3-phosphate; catalysed by Glycerol-3-phosphate dehydrogenase [NAD(+)], cytoplasmic (GPD1)
2. Isotridecanoyl-CoA + Glycerol 3-phosphate => Coenzyme A + LPA(i-13:0/0:0); catalysed by Glycerol-3-phosphate acyltransferase 1, mitochondrial (GPAM)
3. LPA(i-13:0/0:0) + Isoeicosanoyl-CoA => Coenzyme A + PA(i-13:0/i-20:0); catalysed by 1-acyl-sn-glycerol-3-phosphate acyltransferase epsilon (AGPAT5)
4. Cytidine triphosphate + PA(i-13:0/i-20:0) => CDP-DG(i-13:0/i-20:0) + Pyrophosphate; catalysed by Phosphatidate cytidylyltransferase 2 (CDS2); EC 2.7.7.41
5. CDP-DG(i-13:0/i-20:0) + Glycerol 3-phosphate => Cytidine monophosphate + PGP(i-13:0/i-20:0); catalysed by CDP-diacylglycerol--glycerol-3-phosphate 3-phosphatidyltransferase, mitochondrial (PGS1); EC 2.7.8.5
6. Water + PGP(i-13:0/i-20:0) => PG(i-13:0/i-20:0) + Phosphate; catalysed by Phosphatidylglycerophosphatase and protein-tyrosine phosphatase 1 (PTPMT1)
7. PG(i-13:0/i-20:0) + CDP-DG(i-15:0/i-16:0) => Cytidine monophosphate + CL(i-13:0/i-20:0/i-15:0/i-16:0); catalysed by Cardiolipin synthase (CRLS1)

Linked pathways
Glycolysis via Dihydroxyacetone phosphate

References
PMID 16678169, PMID 21173190, PMID 22409430, PMID 18238778, PMID 16460752, PMID 24549054, PMID 7772607, PMID 14702039, PMID 17974005